Transport in Saccharomyces cerevisiae S288C
Subsystem of Results_151012_ethanol_0.25_iMM904_NADcorrected_1127_FTHFLm_YPEtoh_g_m_n_c (tlawrence3/Tasmanian-Devil), a genome-scale metabolic model of Saccharomyces cerevisiae S288C. It holds 14 reactions and 10 genes.
The model file names no subsystems; reactions are grouped by the subsystem or pathway that their identifiers have in BiGG, VMH, KEGG or MetaCyc, so a group may be only a fragment of its pathway.

- L_Asparagine [extracellular space] ⇌ L_Asparagine [cytosol]. L asparagine reversible transport via proton symport, encoded by GAP1 or AGP1 or GNP1 or DIP5.
- L_Aspartate [extracellular space] ⇌ L_Aspartate [cytosol]. L aspartate reversible transport via proton symport, encoded by AGP3 or GAP1 or DIP5.
- R R 2 3 Butanediol [cytosol] ⇌ R R 2 3 Butanediol [extracellular space]. R R  butanediol transport, no gene assigned.
- Fumarate [extracellular space] ⇌ Fumarate [cytosol]. Fumarate reversible transport via symport, no gene assigned.
- L_Glutamate [extracellular space] ⇌ L_Glutamate [cytosol]. L glutamate transport via proton symport  reversible, encoded by AGP3 or STL1 or GAP1 or AGP1 or DIP5.
- Indole 3 acetaldehyde [cytosol] ⇌ Indole 3 acetaldehyde [extracellular space]. Indoleacetaldehyde transport  extracellular, no gene assigned.
- Inosine [extracellular space] → Inosine [cytosol]. Inosine transport in via proton symport, no gene assigned.
- L_Leucine [extracellular space] ⇌ L_Leucine [cytosol]. L leucine reversible transport via proton symport, encoded by TAT1 or GAP1 or AGP1 or BAP2 or BAP3 or GNP1.
- L_Malate [extracellular space] ⇌ L_Malate [cytosol]. L malate reversible transport via proton symport, no gene assigned.
- Riboflavin [extracellular space] → Riboflavin [cytosol]. Riboflavin transport in via proton symport, no gene assigned.
- L_Serine [extracellular space] ⇌ L_Serine [cytosol]. L serine reversible transport via proton symport, encoded by AGP3 or AGP1 or GNP1 or GAP1 or DIP5.
- Thymidine [extracellular space] → Thymidine [cytosol]. Thymidine transport in via proton symport, no gene assigned.
- L_Tryptophan [extracellular space] ⇌ L_Tryptophan [cytosol]. L tryptophan reversible transport via proton symport, encoded by TAT1 or GAP1 or TAT2 or BAP2 or BAP3.
- L_Tyrosine [extracellular space] ⇌ L_Tyrosine [cytosol]. L tyrosine reversible transport via proton symport, encoded by TAT1 or GAP1 or AGP1 or BAP2 or TAT2 or BAP3 or AGP1.